Glutamate metabolism in Achromobacter xylosoxidans
Subsystem of Achromobacter xylosoxidans GCA_001298795.1 (cristalzucsd/Achromobacter_xylosoxidans), a genome-scale metabolic model of Achromobacter xylosoxidans. It holds 6 reactions and 12 genes.
The model file names no subsystems; reactions are grouped by the subsystem or pathway that their identifiers have in BiGG, VMH, KEGG or MetaCyc, so a group may be only a fragment of its pathway.

1. Glutaminase, EC 6.3.5.2, 4.3.3.6, 6.3.5.5, 1.4.7.1, 6.3.5.4, 3.5.1.2, 6.3.4.2, 1.4.1.13, 3.5.1.38
   H2O + L-Glutamine → Ammonium + L-Glutamate  (periplasm)
   Genes: (G_CUJ02472__46__1 [CUJ02472.1] and G_CUJ02505__46__1 [CUJ02505.1]) or G_CUJ53233__46__1 [CUJ53233.1] or G_CUJ26133__46__1 [CUJ26133.1] or G_CUI48776__46__1 [CUI48776.1] or G_CUJ16782__46__1 [CUJ16782.1] or G_CUJ16759__46__1 [CUJ16759.1] or G_CUI87468__46__1 [CUI87468.1]
   Rhea 15892, 15889; KEGG R00256; MetaNetX MNXR100030

2. Glutaminase, EC 6.3.5.2, 4.3.3.6, 6.3.5.5, 1.4.7.1, 6.3.5.4, 3.5.1.2, 6.3.4.2, 1.4.1.13, 3.5.1.38
   L-Glutamine + H2O → Ammonium + L-Glutamate  (cytoplasm)
   Genes: (G_CUJ02472__46__1 [CUJ02472.1] and G_CUJ02505__46__1 [CUJ02505.1]) or G_CUJ53233__46__1 [CUJ53233.1] or G_CUJ26133__46__1 [CUJ26133.1] or G_CUI48776__46__1 [CUI48776.1] or G_CUJ16782__46__1 [CUJ16782.1] or G_CUJ16759__46__1 [CUJ16759.1] or G_CUI87468__46__1 [CUI87468.1]
   Rhea 15892, 15889; KEGG R00256; MetaNetX MNXR100030

3. Glutamate Decarboxylase, EC 4.1.1.15
   H+ + L-Glutamate → 4-Aminobutanoate + CO2  (cytoplasm)
   Genes: G_CUJ28867__46__1 [CUJ28867.1]
   Rhea 17787, 17785; KEGG R00261; MetaNetX MNXR95942

4. Glutamate dehydrogenase (NADP), EC 1.4.1.13, 1.4.1.3, 1.4.1.4
   NADP+ + L-Glutamate + H2O ⇌ 2-Oxoglutarate + H+ + Ammonium + NADPH  (cytoplasm)
   Genes: G_CUJ58036__46__1 [CUJ58036.1] or G_CUJ75224__46__1 [CUJ75224.1] or (G_CUJ02472__46__1 [CUJ02472.1] and G_CUJ02505__46__1 [CUJ02505.1])
   Rhea 11613, 11614; KEGG R00248; MetaNetX MNXR100086

5. Glutamate synthase (NADPH), EC 1.4.1.13
   2-Oxoglutarate + H+ + L-Glutamine + NADPH → NADP+ + 2 L-Glutamate  (cytoplasm)
   Genes: G_CUJ02472__46__1 [CUJ02472.1] and G_CUJ02505__46__1 [CUJ02505.1]
   Rhea 15503, 15501; KEGG R00114; MetaNetX MNXR100291

6. Glutamine synthetase, EC 6.3.1.2
   Ammonium + ATP + L-Glutamate → H+ + ADP + Phosphate + L-Glutamine  (cytoplasm)
   Genes: G_CUI32092__46__1 [CUI32092.1]
   Rhea 16172, 16171; KEGG R00253; MetaNetX MNXR100024

Genes: G_CUJ02472__46__1, G_CUJ02505__46__1, G_CUJ53233__46__1, G_CUJ26133__46__1, G_CUI48776__46__1, G_CUJ16782__46__1, G_CUJ16759__46__1, G_CUI87468__46__1, G_CUJ28867__46__1, G_CUJ58036__46__1, G_CUJ75224__46__1, G_CUI32092__46__1